# Cardiolipin Biosynthesis CL(a-13:0/i-24:0/i-16:0/i-20:0) (SMP0048993, PW049901)

Organism: Homo sapiens
Category: Disease

## Summary
Cardiolipin (CL) is an important component of the inner mitochondrial membrane where it constitutes about 20% of the total lipid composition. It is essential for the optimal function of numerous enzymes that are involved in mitochondrial energy metabolism. (Wikipedia) Cardiolipin biosynthesis occurs mainly in the mitochondria, but there also exists an alternative synthesis route for CDP-diacylglycerol that takes place in the endoplasmic reticulum. This second route may supplement this pathway. All membrane-localized enzymes are coloured dark green in the image. First, dihydroxyacetone phosphate (or glycerone phosphate) from glycolysis is used by the cytosolic enzyme glycerol-3-phosphate dehydrogenase [NAD(+)] to synthesize sn-glycerol 3-phosphate. Second, the mitochondrial outer membrane enzyme glycerol-3-phosphate acyltransferase esterifies an acyl-group to the sn-1 position of sn-glycerol 3-phosphate to form 1-acyl-sn-glycerol 3-phosphate (lysophosphatidic acid or LPA). Third, the enzyme 1-acyl-sn-glycerol-3-phosphate acyltransferase converts LPA into phosphatidic acid (PA or 1,2-diacyl-sn-glycerol 3-phosphate) by esterifying an acyl-group to the sn-2 position of the glycerol backbone. PA is then transferred to the inner mitochondrial membrane to continue cardiolipin synthesis. Fourth, magnesium-dependent phosphatidate cytidylyltransferase catalyzes the conversion of PA into CDP-diacylglycerol. Fifth, CDP-diacylglycerol--glycerol-3-phosphate 3-phosphatidyltransferase synthesizes phosphatidylglycerophosphate (PGP). Sixth, phosphatidylglycerophosphatase and protein-tyrosine phosphatase dephosphorylates PGP to form phosphatidylglycerol (PG). Last, cardiolipin synthase catalyzes the synthesis of cardiolipin by transferring a phosphatidyl group from a second CDP-diacylglycerol to PG. It requires a divalent metal cation cofactor. Newly synthesized cardiolipins undergo remodeling, a process carried out by the enzyme tafazzin. A mutated tafazzin gene disrupts this post-synthetic remodeling and causes Barth syndrome (BTHS), an X-linked human disease (PMID: 16973164). BTHS patients seem to lack acyl specificity and consequently, many potential cardiolipin species can exist (PMID: 16226238).

## Steps
1. NADH + Dihydroxyacetone phosphate + Hydrogen Ion => NAD + Glycerol 3-phosphate; enzyme: Glycerol-3-phosphate dehydrogenase [NAD(+)], cytoplasmic (GPD1)
2. Anteisotridecanoyl-CoA + Glycerol 3-phosphate => Coenzyme A + LPA(a-13:0/0:0); enzyme: Glycerol-3-phosphate acyltransferase 1, mitochondrial (GPAM)
3. Isotetracosanoyl-CoA + LPA(a-13:0/0:0) => Coenzyme A + PA(a-13:0/i-24:0); enzyme: 1-acyl-sn-glycerol-3-phosphate acyltransferase epsilon (AGPAT5)
4. PA(a-13:0/i-24:0) + Cytidine triphosphate => CDP-DG(a-13:0/i-24:0) + Pyrophosphate; enzyme: Phosphatidate cytidylyltransferase 2 (CDS2); EC 2.7.7.41
5. CDP-DG(a-13:0/i-24:0) + Glycerol 3-phosphate => Cytidine monophosphate + PGP(a-13:0/i-24:0); enzyme: CDP-diacylglycerol--glycerol-3-phosphate 3-phosphatidyltransferase, mitochondrial (PGS1); EC 2.7.8.5
6. Water + PGP(a-13:0/i-24:0) => PG(a-13:0/i-24:0) + Phosphate; enzyme: Phosphatidylglycerophosphatase and protein-tyrosine phosphatase 1 (PTPMT1)
7. PG(a-13:0/i-24:0) + CDP-DG(i-16:0/i-20:0) => Cytidine monophosphate + CL(a-13:0/i-24:0/i-16:0/i-20:0); enzyme: Cardiolipin synthase (CRLS1)

## Linked pathways
Glycolysis via Dihydroxyacetone phosphate

## Proteins
Phosphatidate cytidylyltransferase 2 (CDS2, O95674); Cardiolipin synthase (CRLS1, Q9UJA2); CDP-diacylglycerol--glycerol-3-phosphate 3-phosphatidyltransferase, mitochondrial (PGS1, Q32NB8); Glycerol-3-phosphate acyltransferase 1, mitochondrial (GPAM, Q9HCL2); Glycerol-3-phosphate dehydrogenase [NAD(+)], cytoplasmic (GPD1, P21695); Phosphatidylglycerophosphatase and protein-tyrosine phosphatase 1 (PTPMT1, Q8WUK0); 1-acyl-sn-glycerol-3-phosphate acyltransferase epsilon (AGPAT5, Q9NUQ2)

## Metabolites
Anteisotridecanoyl-CoA; CDP-DG(a-13:0/i-24:0); CDP-DG(i-16:0/i-20:0); CL(a-13:0/i-24:0/i-16:0/i-20:0); Coenzyme A; Cytidine monophosphate; Cytidine triphosphate; Dihydroxyacetone phosphate; Glycerol 3-phosphate; Hydrogen Ion; Isotetracosanoyl-CoA; LPA(a-13:0/0:0); NAD; NADH; PA(a-13:0/i-24:0); PG(a-13:0/i-24:0); PGP(a-13:0/i-24:0); Phosphate; Pyrophosphate; Water

## References
PMID 16678169, PMID 21173190, PMID 22409430, PMID 18238778, PMID 16460752, PMID 24549054, PMID 7772607, PMID 14702039, PMID 17974005